Pathway: Chloroalkane and chloroalkene degradation - Pseudomonas sp. ML2-2023-3
KEGG pathway psml00625
Organism: Pseudomonas sp. ML2-2023-3 (Prokaryotes > Bacteria > other Gammaproteobacteria > Pseudomonas)
The steps and any description are KEGG's general ones. This genome's genes are matched to them by orthology.
Only part of this genome's gene assignments is listed here.
Class: Metabolism > Xenobiotics biodegradation and metabolism

## Reactions
* Formaldehyde => Formate. Formaldehyde + NAD+ + H2O <=> Formate + NADH + H+ (R00604, EC 1.2.1.46). Catalysed by glutathione-independent formaldehyde dehydrogenase: fdhA (V6P94_04990).
